Pyrimidine metabolism in Lactiplantibacillus plantarum
Subsystem of Lactobacillus plantarum strain LPL-1 (Tjmoutinho/Lactobacillus), a genome-scale metabolic model of Lactiplantibacillus plantarum. It holds 42 reactions and 39 genes.
The model file names no subsystems; reactions are grouped by the subsystem or pathway that their identifiers have in BiGG, VMH, KEGG or MetaCyc, so a group may be only a fragment of its pathway.

- ATP + CMP + H+ ⇌ ADP + CDP in the cytosol. ATP:CMP phosphotransferase (EC 2.7.4.14, 2.7.4.25), encoded by 1590_._482_._peg_._1438.
- CDP + trdrd → H2O + dCDP + trdox in the cytosol. 2'-Deoxycytidine diphosphate:oxidized-thioredoxin 2'-oxidoreductase (EC 1.17.4.1), encoded by 1590_._482_._peg_._2519 and 1590_._482_._peg_._2520 and 1590_._482_._peg_._792.
- ATP + dCDP ⇌ ADP + dCTP in the cytosol. ATP:dCDP phosphotransferase (EC 2.7.4.6), encoded by 1590_._482_._peg_._2903.
- ATP + H+ + dCMP ⇌ ADP + dCDP in the cytosol. ATP:dCMP phosphotransferase (EC 2.7.4.14, 2.7.4.25), encoded by 1590_._482_._peg_._1438.
- NADPH + H+ + trdox ⇌ NADP + trdrd in the cytosol. NADPH:oxidized-thioredoxin oxidoreductase (EC 1.6.4.5, 1.8.1.9), encoded by 1590_._482_._peg_._2459 or 1590_._482_._peg_._853.
- CTP + trdrd → H2O + dCTP + trdox in the cytosol. 2'-Deoxyuridine 5'-triphosphate:oxydized-thioredoxin 2'-oxidoreductase (EC 1.17.4.2), encoded by 1590_._482_._peg_._563.
- UTP + trdrd → H2O + dUTP + trdox in the cytosol. 2'-Deoxyuridine 5'-triphosphate:oxydized-thioredoxin 2'-oxidoreductase (EC 1.17.4.2), encoded by 1590_._482_._peg_._563.
- ATP + dUDP ⇌ ADP + dUTP in the cytosol. ATP:dUDP phosphotransferase (EC 2.7.4.6), encoded by 1590_._482_._peg_._2903.
- H2O + dUTP → PPi + 2 H+ + dUMP in the cytosol. dUTP nucleotidohydrolase (EC 3.6.1.19, 3.6.1.23), encoded by 1590_._482_._peg_._2543 or 1590_._482_._peg_._168.
- ATP + Deoxyuridine ⇌ ADP + H+ + dUMP in the cytosol. ATP:deoxyuridine 5'-phosphotransferase (EC 2.7.1.21), encoded by 1590_._482_._peg_._1011.
- ATP + H+ + dUMP ⇌ ADP + dUDP in the cytosol. ATP:dUMP phosphotransferase (EC 2.7.4.4, 2.7.4.9), encoded by 1590_._482_._peg_._1673.
- 5-10-Methylenetetrahydrofolate + dUMP → dTMP + Dihydrofolate in the cytosol. 5,10-Methylenetetrahydrofolate:dUMP C-methyltransferase (EC 2.1.1.45), encoded by 1590_._482_._peg_._1450.
- ATP + Thymidine ⇌ ADP + H+ + dTMP in the cytosol. ATP:thymidine 5'-phosphotransferase (EC 2.7.1.21), encoded by 1590_._482_._peg_._1011.
- ATP + H+ + dTMP ⇌ ADP + dTDP in the cytosol. ATP:dTMP phosphotransferase (EC 2.7.4.12, 2.7.4.13, 2.7.4.9), encoded by 1590_._482_._peg_._2510.
- ATP + dTDP ⇌ ADP + TTP in the cytosol. ATP:dTDP phosphotransferase (EC 2.7.4.6), encoded by 1590_._482_._peg_._2903.
- UDP + trdrd → H2O + dUDP + trdox in the cytosol. 2'-Deoxyuridine 5'-diphosphate:oxidized-thioredoxin 2'-oxidoreductase (EC 1.17.4.1), encoded by 1590_._482_._peg_._2519 and 1590_._482_._peg_._2520 and 1590_._482_._peg_._792.
- ATP + CDP ⇌ ADP + CTP in the cytosol. ATP:CDP phosphotransferase (EC 2.7.4.6), encoded by 1590_._482_._peg_._2903.
- ATP + NH3 + UTP ⇌ ADP + Phosphate + CTP + 2 H+ in the cytosol. UTP:ammonia ligase(ADP-forming) (EC 6.3.4.2), encoded by 1590_._482_._peg_._2692 or 1590_._482_._peg_._2446.
- H2O + H+ + dCMP → NH3 + dUMP in the cytosol. dCMP aminohydrolase (EC 3.5.4.12), encoded by 1590_._482_._peg_._1229.
- PRPP + Orotate → PPi + H+ + Orotidylic acid in the cytosol. Orotidine-5'-phosphate:diphosphate phospho-alpha-D-ribosyl-transferase (EC 2.4.2.10), encoded by 1590_._482_._peg_._771 or 1590_._482_._peg_._750.
- H+ + Orotidylic acid → CO2 + UMP in the cytosol. orotidine-5'-phosphate carboxy-lyase (UMP-forming) (EC 4.1.1.23), encoded by 1590_._482_._peg_._770.
- GTP + Uridine ⇌ GDP + H+ + UMP in the cytosol. GTP:uridine 5'-phosphotransferase (EC 2.7.1.48), encoded by 1590_._482_._peg_._1721.
- ATP + H+ + UMP ⇌ ADP + UDP in the cytosol. ATP:UMP phosphotransferase (EC 2.7.4.14, 2.7.4.22, 2.7.4.4), encoded by 1590_._482_._peg_._2175 or 1590_._482_._peg_._1673.
- ATP + Uridine ⇌ ADP + H+ + UMP in the cytosol. ATP:uridine 5'-phosphotransferase (EC 2.7.1.48), encoded by 1590_._482_._peg_._1721.
- ITP + Uridine ⇌ H+ + IDP + UMP in the cytosol. ITP:uridine 5'-phosphotransferase (EC 2.7.1.48), encoded by 1590_._482_._peg_._1721.
- ITP + Cytidine ⇌ CMP + H+ + IDP in the cytosol. ITP:cytidine 5'-phosphotransferase (EC 2.7.1.48), encoded by 1590_._482_._peg_._1438.
- H2O + S-Dihydroorotate ⇌ H+ + N-Carbamoyl-L-aspartate in the cytosol. (S)-Dihydroorotate amidohydrolase (EC 3.5.2.3), encoded by 1590_._482_._peg_._766.
- GTP + Cytidine ⇌ GDP + CMP + H+ in the cytosol. GTP:cytidine 5'-phosphotransferase (EC 2.7.1.-, 2.7.1.48), encoded by 1590_._482_._peg_._1721.
- H2O + 2',3'-Cyclic CMP → H+ + 3'-CMP in the cytosol. 2',3'-Cyclic CMP 3'-nucleotidohydrolase (EC 3.1.4.16), encoded by 1590_._482_._peg_._174.
- NAD + Hydrouracil ⇌ NADH + H+ + Uracil in the cytosol. 5,6-Dihydrouracil:NAD+ oxidoreductase (EC 1.3.1.1), encoded by 1590_._482_._peg_._1318.
- Uracil + ribose-5-phosphate → H2O + Pseudouridine 5'-phosphate in the cytosol. uracil hydro-lyase (adding D-ribose 5-phosphate;pseudouridine-5'-phosphate-forming) (EC 3.2.-.-, 4.2.1.70), encoded by 1590_._482_._peg_._1433 and 1590_._482_._peg_._1524 and 1590_._482_._peg_._1922.
- Uracil + PRPP → PPi + H+ + UMP in the cytosol. UMP:diphosphate phospho-alpha-D-ribosyltransferase (EC 2.4.2.9), encoded by (1590_._482_._peg_._1523 or 1590_._482_._peg_._764) and 1590_._482_._peg_._1016.
- H2O + 2',3'-Cyclic UMP → H+ + 3'-UMP in the cytosol. 2',3'-Cyclic UMP 3'-nucleotidohydrolase (EC 3.1.4.16), encoded by 1590_._482_._peg_._174.
- H2O + 2 ATP + L-Glutamine + H2CO3 → 2 ADP + Phosphate + L-Glutamate + 2 H+ + Carbamoylphosphate in the cytosol. hydrogen-carbonate:L-glutamine amido-ligase (ADP-forming, carbamate-phosphorylating) (EC 6.3.5.5), encoded by (1590_._482_._peg_._1521 or 1590_._482_._peg_._2665 or 1590_._482_._peg_._768) and (1590_._482_._peg_._1522 or 1590_._482_._peg_._2664 or 1590_._482_._peg_._767).
- L-Aspartate + Carbamoylphosphate → Phosphate + H+ + N-Carbamoyl-L-aspartate in the cytosol. Carbamoyl-phosphate:L-aspartate carbamoyltransferase (EC 2.1.3.2), encoded by 1590_._482_._peg_._765.
- ATP + Cytidine ⇌ ADP + CMP + H+ in the cytosol. ATP:cytidine 5'-phosphotransferase (EC 2.7.1.-, 2.7.1.213, 2.7.1.48), encoded by 1590_._482_._peg_._1721.
- H2O + H+ + Deoxycytidine → NH3 + Deoxyuridine in the cytosol. Deoxycytidine aminohydrolase (EC 3.5.4.14, 3.5.4.5), encoded by 1590_._482_._peg_._1685.
- H2O + H+ + Cytidine → NH3 + Uridine in the cytosol. Cytidine aminohydrolase (EC 3.5.4.5), encoded by 1590_._482_._peg_._1685.
- NAD + Dihydrothymine ⇌ NADH + H+ + Thymine in the cytosol. 5,6-Dihydrothymine:NAD+ oxidoreductase (EC 1.3.1.1), encoded by 1590_._482_._peg_._1318.
- ATP + UDP ⇌ ADP + UTP in the cytosol. ATP:UDP phosphotransferase (EC 2.7.4.6), encoded by 1590_._482_._peg_._2903.
- H2O + ATP + L-Glutamine + UTP → ADP + Phosphate + L-Glutamate + CTP + 2 H+ in the cytosol. UTP:L-glutamine amido-ligase (ADP-forming) (EC 6.3.4.2), encoded by 1590_._482_._peg_._2692 or 1590_._482_._peg_._2446.
- UTP + Cytidine ⇌ UDP + CMP + H+ in the cytosol. UTP:cytidine 5'-phosphotransferase (EC 2.7.1.48), encoded by 1590_._482_._peg_._1721.